# Biosynthesis of cofactors - Bacillus sp. 275 (part 1 of 2)
KEGG pathway bazs01240
Organism: Bacillus sp. 275 (Prokaryotes > Bacteria > Bacilli > Bacillus)
The steps and any description are KEGG's general ones. This genome's genes are matched to them by orthology.
Class: Pathway map

## Menaquinone biosynthesis, chorismate (+ polyprenyl-PP) => menaquinol (module M00116, complete in this genome)
(1) Chorismate <=> Isochorismate (R01717, EC 5.4.4.2). Catalysed by menaquinone-specific isochorismate synthase: BZ167_15065.
(2) Isochorismate => 2-Succinyl-5-enolpyruvyl-6-hydroxy-3-cyclohexene-1-carboxylate. Isochorismate + 2-Oxoglutarate <=> 2-Succinyl-5-enolpyruvyl-6-hydroxy-3-cyclohexene-1-carboxylate + CO2 (R08165, EC 2.2.1.9). Catalysed by 2-succinyl-5-enolpyruvyl-6-hydroxy-3-cyclohexene-1-carboxylate synthase: BZ167_15070.
(3) 2-Succinyl-5-enolpyruvyl-6-hydroxy-3-cyclohexene-1-carboxylate => (1R,6R)-6-Hydroxy-2-succinylcyclohexa-2,4-diene-1-carboxylate. 2-Succinyl-5-enolpyruvyl-6-hydroxy-3-cyclohexene-1-carboxylate <=> (1R,6R)-6-Hydroxy-2-succinylcyclohexa-2,4-diene-1-carboxylate + Pyruvate (R08166, EC 4.2.99.20). Catalysed by 2-succinyl-6-hydroxy-2,4-cyclohexadiene-1-carboxylate synthase: BZ167_15075.
(4) (1R,6R)-6-Hydroxy-2-succinylcyclohexa-2,4-diene-1-carboxylate => 2-Succinylbenzoate. 2-Succinylbenzoate + H2O <=> (1R,6R)-6-Hydroxy-2-succinylcyclohexa-2,4-diene-1-carboxylate (R04031, EC 4.2.1.113). Catalysed by o-succinylbenzoate synthase: BZ167_15090.
(5) 2-Succinylbenzoate => 2-Succinylbenzoyl-CoA. ATP + 2-Succinylbenzoate + CoA <=> AMP + Diphosphate + 2-Succinylbenzoyl-CoA (R04030, EC 6.2.1.26). Catalysed by o-succinylbenzoate---CoA ligase: BZ167_15085.
(6) 2-Succinylbenzoyl-CoA => 1,4-Dihydroxy-2-naphthoyl-CoA. 2-Succinylbenzoyl-CoA <=> 1,4-Dihydroxy-2-naphthoyl-CoA + H2O (R07263, EC 4.1.3.36). Catalysed by naphthoate synthase: BZ167_15080.
(7) 1,4-Dihydroxy-2-naphthoyl-CoA => 1,4-Dihydroxy-2-naphthoate. 1,4-Dihydroxy-2-naphthoyl-CoA + H2O <=> 1,4-Dihydroxy-2-naphthoate + CoA (R07262, EC 3.1.2.28). Catalysed by 1,4-dihydroxy-2-naphthoyl-CoA hydrolase: BZ167_14530.
(8) 1,4-Dihydroxy-2-naphthoate + all-trans-Polyprenyl diphosphate => Demethylmenaquinol. all-trans-Polyprenyl diphosphate + 1,4-Dihydroxy-2-naphthoate <=> Demethylmenaquinol + Diphosphate + CO2 (R10757, EC 2.5.1.74). Catalysed by 1,4-dihydroxy-2-naphthoate polyprenyltransferase: BZ167_10995.
(9) Demethylmenaquinol => Menaquinol. Demethylmenaquinol + S-Adenosyl-L-methionine <=> Menaquinol + S-Adenosyl-L-homocysteine (R09736, EC 2.1.1.163). Catalysed by demethylmenaquinone methyltransferase / 2-methoxy-6-polyprenyl-1,4-benzoquinol methylase: BZ167_18655.

## Heme biosynthesis, bacteria, glutamyl-tRNA => coproporphyrin III => heme (module M00926, complete in this genome)
(1) L-Glutamyl-tRNA(Glu) => (S)-4-Amino-5-oxopentanoate. L-Glutamyl-tRNA(Glu) + NADPH + H+ <=> (S)-4-Amino-5-oxopentanoate + tRNA(Glu) + NADP+ (R04109, EC 1.2.1.70). Catalysed by glutamyl-tRNA reductase: BZ167_16395.
(2) (S)-4-Amino-5-oxopentanoate => 5-Aminolevulinate. 5-Aminolevulinate <=> (S)-4-Amino-5-oxopentanoate (R02272, EC 5.4.3.8). Catalysed by glutamate-1-semialdehyde 2,1-aminomutase: BZ167_05280, BZ167_16420.
(3) 5-Aminolevulinate => Porphobilinogen. 2 5-Aminolevulinate <=> Porphobilinogen + 2 H2O (R00036, EC 4.2.1.24). Catalysed by porphobilinogen synthase: BZ167_16415.
(4) Porphobilinogen => Hydroxymethylbilane. 4 Porphobilinogen + H2O <=> Hydroxymethylbilane + 4 Ammonia (R00084, EC 2.5.1.61). Catalysed by hydroxymethylbilane synthase: BZ167_16405.
(5) Hydroxymethylbilane => Uroporphyrinogen III. Hydroxymethylbilane <=> Uroporphyrinogen III + H2O (R03165, EC 4.2.1.75). Catalysed by uroporphyrinogen-III synthase: BZ167_03345, BZ167_16410; uroporphyrinogen III methyltransferase / synthase: BZ167_07980.
(6) Uroporphyrinogen III => Coproporphyrinogen III. Uroporphyrinogen III <=> Coproporphyrinogen III + 4 CO2 (R03197, EC 4.1.1.37). Catalysed by uroporphyrinogen decarboxylase: BZ167_04430.
(7) Coproporphyrinogen III => Coproporphyrin III. Coproporphyrinogen III + 3 Oxygen <=> Coproporphyrin III + 3 Hydrogen peroxide (R04178, EC 1.3.3.15). Catalysed by protoporphyrinogen/coproporphyrinogen III oxidase: BZ167_04420.
(8) Coproporphyrin III => Fe-coproporphyrin III. Fe-coproporphyrin III + 2 H+ <=> Coproporphyrin III + Fe2+ (R11329, EC 4.99.1.9). Catalysed by protoporphyrin/coproporphyrin ferrochelatase: BZ167_04425.
(9) Fe-coproporphyrin III => Heme. Fe-coproporphyrin III + 2 Hydrogen peroxide <=> Heme + 2 CO2 + 4 H2O (R11522, EC 1.3.98.5). Catalysed by hydrogen peroxide-dependent heme synthase: BZ167_11380.

## Thiamine biosynthesis, prokaryotes, AIR (+ DXP/glycine) => TMP/TPP (module M00895, complete in this genome)
(1) Sulfur-carrier protein => Adenylyl-[sulfur-carrier protein]. Sulfur-carrier protein + ATP <=> Adenylyl-[sulfur-carrier protein] + Diphosphate (R07459, EC 2.7.7.73). Catalysed by sulfur carrier protein ThiS adenylyltransferase: BZ167_03730.
(2) Adenylyl-[sulfur-carrier protein] => Thiocarboxy-[sulfur-carrier protein]. [Enzyme]-S-sulfanylcysteine + Adenylyl-[sulfur-carrier protein] + Reduced acceptor <=> AMP + Thiocarboxy-[sulfur-carrier protein] + [Enzyme]-cysteine + Acceptor (R07461, EC 2.8.1.4). Catalysed by tRNA uracil 4-sulfurtransferase: BZ167_15730.
(3) New starting compound: Glycine => Iminoglycine. Glycine + Oxygen <=> Iminoglycine + Hydrogen peroxide (R07463, EC 1.4.3.19). Catalysed by glycine oxidase: BZ167_03745.
(4) 1-Deoxy-D-xylulose 5-phosphate + Iminoglycine + Thiocarboxy-[sulfur-carrier protein] => 2-[(2R,5Z)-2-Carboxy-4-methylthiazol-5(2H)-ylidene]ethyl phosphate. 1-Deoxy-D-xylulose 5-phosphate + Iminoglycine + Thiocarboxy-[sulfur-carrier protein] <=> 2-[(2R,5Z)-2-Carboxy-4-methylthiazol-5(2H)-ylidene]ethyl phosphate + Sulfur-carrier protein + 2 H2O (R10247, EC 2.8.1.10). Catalysed by thiazole synthase: BZ167_03735.
(5) 2-[(2R,5Z)-2-Carboxy-4-methylthiazol-5(2H)-ylidene]ethyl phosphate <=> 2-(2-Carboxy-4-methylthiazol-5-yl)ethyl phosphate (R09977, EC 5.3.99.10). Catalysed by thiazole tautomerase (transcriptional regulator TenI): BZ167_03750.
(6) New starting compound: Aminoimidazole ribotide => 4-Amino-2-methyl-5-(phosphooxymethyl)pyrimidine. Aminoimidazole ribotide + S-Adenosyl-L-methionine <=> 4-Amino-2-methyl-5-(phosphooxymethyl)pyrimidine + 5'-Deoxyadenosine + L-Methionine + Formate + CO (R03472, EC 4.1.99.17). Catalysed by phosphomethylpyrimidine synthase: BZ167_05150.
(7) 4-Amino-2-methyl-5-(phosphooxymethyl)pyrimidine => 4-Amino-5-hydroxymethyl-2-methylpyrimidine diphosphate. ATP + 4-Amino-2-methyl-5-(phosphooxymethyl)pyrimidine <=> ADP + 4-Amino-5-hydroxymethyl-2-methylpyrimidine diphosphate (R04509, EC 2.7.4.7). Catalysed by hydroxymethylpyrimidine/phosphomethylpyrimidine kinase: BZ167_03725, BZ167_06825.
(8) 4-Amino-5-hydroxymethyl-2-methylpyrimidine diphosphate + 2-(2-Carboxy-4-methylthiazol-5-yl)ethyl phosphate => Thiamin monophosphate. 4-Amino-5-hydroxymethyl-2-methylpyrimidine diphosphate + 2-(2-Carboxy-4-methylthiazol-5-yl)ethyl phosphate <=> Thiamin monophosphate + Diphosphate + CO2 (R10712, EC 2.5.1.3). Catalysed by thiamine-phosphate pyrophosphorylase: BZ167_11070.
(9) Thiamin monophosphate => Thiamin diphosphate. ATP + Thiamin monophosphate <=> ADP + Thiamin diphosphate (R00617, EC 2.7.4.16). Catalysed by thiamine-monophosphate kinase: BZ167_06510.

## Siroheme biosynthesis, glutamyl-tRNA => siroheme (module M00846, complete in this genome)
(1) L-Glutamyl-tRNA(Glu) => (S)-4-Amino-5-oxopentanoate. Reaction R04109 (BZ167_16395), as in step 1 of module M00926.
(2) (S)-4-Amino-5-oxopentanoate => 5-Aminolevulinate. Reaction R02272 (BZ167_05280, BZ167_16420), as in step 2 of module M00926.
(3) 5-Aminolevulinate => Porphobilinogen. Reaction R00036 (BZ167_16415), as in step 3 of module M00926.
(4) Porphobilinogen => Hydroxymethylbilane. Reaction R00084 (BZ167_16405), as in step 4 of module M00926.
(5) Hydroxymethylbilane => Uroporphyrinogen III. Reaction R03165 (BZ167_03345, BZ167_16410, BZ167_07980), as in step 5 of module M00926.
(6) Uroporphyrinogen III => Precorrin 2. 2 S-Adenosyl-L-methionine + Uroporphyrinogen III <=> 2 S-Adenosyl-L-homocysteine + Precorrin 2 (R03194, EC 2.1.1.107). Catalysed by uroporphyrin-III C-methyltransferase: BZ167_01610; uroporphyrinogen III methyltransferase / synthase: BZ167_07980.
(7) Precorrin 2 => Sirohydrochlorin. Precorrin 2 + NAD+ <=> Sirohydrochlorin + NADH + H+ (R03947, EC 1.3.1.76). Catalysed by precorrin-2 dehydrogenase: BZ167_01600.
(8) Sirohydrochlorin => Siroheme. Siroheme + 2 H+ <=> Fe2+ + Sirohydrochlorin (R02864, EC 4.99.1.4). Catalysed by sirohydrochlorin ferrochelatase: BZ167_01605.

## Tetrahydrofolate biosynthesis, GTP => THF (module M00126, complete in this genome)
(1) GTP => Formamidopyrimidine nucleoside triphosphate. GTP + H2O <=> Formamidopyrimidine nucleoside triphosphate (R00428, EC 3.5.4.16). Catalysed by GTP cyclohydrolase IA: BZ167_18640.
(2) Formamidopyrimidine nucleoside triphosphate => 2,5-Diaminopyrimidine nucleoside triphosphate. Formamidopyrimidine nucleoside triphosphate + H2O <=> 2,5-Diaminopyrimidine nucleoside triphosphate + Formate (R05046, EC 3.5.4.16). Catalysed by GTP cyclohydrolase IA: BZ167_18640.
(3) 2,5-Diaminopyrimidine nucleoside triphosphate <=> 2,5-Diamino-6-(5'-triphosphoryl-3',4'-trihydroxy-2'-oxopentyl)-amino-4-oxopyrimidine (R05048, EC 3.5.4.16). Catalysed by GTP cyclohydrolase IA: BZ167_18640.
(4) 2,5-Diamino-6-(5'-triphosphoryl-3',4'-trihydroxy-2'-oxopentyl)-amino-4-oxopyrimidine => 7,8-Dihydroneopterin 3'-triphosphate. 7,8-Dihydroneopterin 3'-triphosphate + H2O <=> 2,5-Diamino-6-(5'-triphosphoryl-3',4'-trihydroxy-2'-oxopentyl)-amino-4-oxopyrimidine (R04639, EC 3.5.4.16). Catalysed by GTP cyclohydrolase IA: BZ167_18640.
(5) 7,8-Dihydroneopterin 3'-triphosphate => Dihydroneopterin phosphate. Reaction R04638. No gene is listed for this step.
(6) Dihydroneopterin phosphate => 7,8-Dihydroneopterin. Reaction R04621. No gene is listed for this step.
  Alternative to steps 5-6: 7,8-Dihydroneopterin 3'-triphosphate => 7,8-Dihydroneopterin. 7,8-Dihydroneopterin 3'-triphosphate + 3 H2O <=> 7,8-Dihydroneopterin + 3 Orthophosphate (R04620, EC 3.1.3.1). Catalysed by alkaline phosphatase: BZ167_04785; alkaline phosphatase D: BZ167_08260.
(7) 7,8-Dihydroneopterin => 6-(Hydroxymethyl)-7,8-dihydropterin. 7,8-Dihydroneopterin <=> Glycolaldehyde + 6-(Hydroxymethyl)-7,8-dihydropterin (R03504, EC 4.1.2.25). Catalysed by 7,8-dihydroneopterin aldolase/epimerase/oxygenase: BZ167_09285.
(8) 6-(Hydroxymethyl)-7,8-dihydropterin => 6-Hydroxymethyl-7,8-dihydropterin diphosphate. ATP + 6-(Hydroxymethyl)-7,8-dihydropterin <=> AMP + 6-Hydroxymethyl-7,8-dihydropterin diphosphate (R03503, EC 2.7.6.3). Catalysed by 2-amino-4-hydroxy-6-hydroxymethyldihydropteridine diphosphokinase: BZ167_09280.
(9) From the product of step 7: 6-(Hydroxymethyl)-7,8-dihydropterin => Dihydropteroate. 6-(Hydroxymethyl)-7,8-dihydropterin + 4-Aminobenzoate <=> Dihydropteroate + H2O (R03066, EC 2.5.1.15). Catalysed by dihydropteroate synthase: BZ167_09290.
(10) From the product of step 8: 6-Hydroxymethyl-7,8-dihydropterin diphosphate => Dihydropteroate. 6-Hydroxymethyl-7,8-dihydropterin diphosphate + 4-Aminobenzoate <=> Diphosphate + Dihydropteroate (R03067, EC 2.5.1.15). Catalysed by dihydropteroate synthase: BZ167_09290.
(11) Dihydropteroate => Dihydrofolate. ATP + Dihydropteroate + L-Glutamate <=> ADP + Orthophosphate + Dihydrofolate (R02237, EC 6.3.2.12, 6.3.2.17). Catalysed by dihydrofolate synthase / folylpolyglutamate synthase: BZ167_16445.
(12) Dihydrofolate <=> Tetrahydrofolate. Tetrahydrofolate + NAD+ <=> Dihydrofolate + NADH + H+ (R00936, EC 1.5.1.3). Catalysed by dihydrofolate reductase: BZ167_19145. Alternatively: Tetrahydrofolate + NADP+ <=> Dihydrofolate + NADPH + H+ (R00939, EC 1.5.1.3). Catalysed by dihydrofolate reductase: BZ167_19145.

## Pyrimidine ribonucleotide biosynthesis, UMP => UDP/UTP,CDP/CTP (module M00052, complete in this genome)
(1) UMP <=> UDP. ATP + UMP <=> ADP + UDP (R00158, EC 2.7.4.22). Catalysed by uridylate kinase: BZ167_01150.
(2) UDP <=> UTP. ATP + UDP <=> ADP + UTP (R00156, EC 2.7.4.6). Catalysed by nucleoside-diphosphate kinase: BZ167_18665.
(3) UTP => CTP. ATP + UTP + Ammonia <=> ADP + Orthophosphate + CTP (R00571, EC 6.3.4.2). Catalysed by CTP synthase: BZ167_11670. Alternatively: ATP + UTP + L-Glutamine + H2O <=> ADP + Orthophosphate + CTP + L-Glutamate (R00573, EC 6.3.4.2). Catalysed by CTP synthase: BZ167_11670.
(4) CTP <=> CDP. ATP + CDP <=> ADP + CTP (R00570, EC 2.7.4.6). Catalysed by nucleoside-diphosphate kinase: BZ167_18665.

## NAD biosynthesis, aspartate => quinolinate => NAD (module M00115, complete in this genome)
(1) L-Aspartate => Iminoaspartate. L-Aspartate + Oxygen <=> Iminoaspartate + Hydrogen peroxide (R00481, EC 1.4.3.16). Catalysed by L-aspartate oxidase: BZ167_16550.
(2) Iminoaspartate => Quinolinate. Quinolinate + 2 H2O + Orthophosphate <=> Iminoaspartate + Glycerone phosphate (R04292, EC 2.5.1.72). Catalysed by quinolinate synthase: BZ167_16560.
(3) Quinolinate => Nicotinate D-ribonucleotide. Nicotinate D-ribonucleotide + Diphosphate + CO2 <=> Quinolinate + 5-Phospho-alpha-D-ribose 1-diphosphate (R03348, EC 2.4.2.19). Catalysed by nicotinate-nucleotide pyrophosphorylase (carboxylating): BZ167_16555.
(4) Nicotinate D-ribonucleotide => Deamino-NAD+. ATP + Nicotinate D-ribonucleotide <=> Diphosphate + Deamino-NAD+ (R03005, EC 2.7.7.18). Catalysed by nicotinate-nucleotide adenylyltransferase: BZ167_17120.
(5) Deamino-NAD+ => NAD+. ATP + Deamino-NAD+ + Ammonia <=> AMP + Diphosphate + NAD+ (R00189, EC 6.3.1.5). Catalysed by NAD+ synthase: BZ167_08045.

## Pantothenate biosynthesis, valine/L-aspartate => pantothenate (module M00119, complete in this genome)
(1) L-Valine <=> 3-Methyl-2-oxobutanoic acid. L-Valine + 2-Oxoglutarate <=> 3-Methyl-2-oxobutanoic acid + L-Glutamate (R01214, EC 2.6.1.42). Catalysed by branched-chain amino acid aminotransferase: BZ167_08355, BZ167_10960.
(2) 3-Methyl-2-oxobutanoic acid => 2-Dehydropantoate. 5,10-Methylenetetrahydrofolate + 3-Methyl-2-oxobutanoic acid + H2O <=> Tetrahydrofolate + 2-Dehydropantoate (R01226, EC 2.1.2.11). Catalysed by 3-methyl-2-oxobutanoate hydroxymethyltransferase: BZ167_18820.
(3) 2-Dehydropantoate => (R)-Pantoate. (R)-Pantoate + NADP+ <=> 2-Dehydropantoate + NADPH + H+ (R02472, EC 1.1.1.169). Catalysed by 2-dehydropantoate 2-reductase: BZ167_01850, BZ167_02255, BZ167_13875.
(4) New starting compound: L-Aspartate => beta-Alanine. L-Aspartate <=> beta-Alanine + CO2 (R00489, EC 4.1.1.11). Catalysed by aspartate 1-decarboxylase: BZ167_18830.
(5) (R)-Pantoate + beta-Alanine => Pantothenate. ATP + (R)-Pantoate + beta-Alanine <=> AMP + Diphosphate + Pantothenate (R02473, EC 6.3.2.1). Catalysed by pantoate--beta-alanine ligase: BZ167_18825.

## Coenzyme A biosynthesis, pantothenate => CoA (module M00120, complete in this genome)
(1) Pantothenate => D-4'-Phosphopantothenate. ATP + Pantothenate <=> ADP + D-4'-Phosphopantothenate (R03018, EC 2.7.1.33). Catalysed by type I pantothenate kinase: BZ167_18160; type III pantothenate kinase: BZ167_09325.
(2) D-4'-Phosphopantothenate => (R)-4'-Phosphopantothenoyl-L-cysteine. CTP + D-4'-Phosphopantothenate + L-Cysteine <=> CMP + Diphosphate + (R)-4'-Phosphopantothenoyl-L-cysteine (R04231, EC 6.3.2.5). Catalysed by phosphopantothenoylcysteine decarboxylase / phosphopantothenate---cysteine ligase: BZ167_01560.
(3) (R)-4'-Phosphopantothenoyl-L-cysteine => Pantetheine 4'-phosphate. (R)-4'-Phosphopantothenoyl-L-cysteine <=> Pantetheine 4'-phosphate + CO2 (R03269, EC 4.1.1.36). Catalysed by phosphopantothenoylcysteine decarboxylase / phosphopantothenate---cysteine ligase: BZ167_01560.
(4) Pantetheine 4'-phosphate => Dephospho-CoA. ATP + Pantetheine 4'-phosphate <=> Diphosphate + Dephospho-CoA (R03035, EC 2.7.7.3). Catalysed by pantetheine-phosphate adenylyltransferase: BZ167_01895.
(5) Dephospho-CoA => CoA. ATP + Dephospho-CoA <=> ADP + CoA (R00130, EC 2.7.1.24). Catalysed by dephospho-CoA kinase: BZ167_15935.

## Biotin biosynthesis, pimeloyl-ACP/CoA => biotin (module M00123, complete in this genome)
(1) Pimeloyl-[acyl-carrier protein] => 8-Amino-7-oxononanoate. Pimeloyl-[acyl-carrier protein] + L-Alanine <=> 8-Amino-7-oxononanoate + Acyl-carrier protein + CO2 (R10124, EC 2.3.1.47). Catalysed by 8-amino-7-oxononanoate synthase: BZ167_00090.
(2) New starting compound: Pimeloyl-CoA => 8-Amino-7-oxononanoate. Pimeloyl-CoA + L-Alanine <=> 8-Amino-7-oxononanoate + CoA + CO2 (R03210, EC 2.3.1.47). Catalysed by 8-amino-7-oxononanoate synthase: BZ167_00090.
(3) 8-Amino-7-oxononanoate => 7,8-Diaminononanoate. Reaction R03231. No gene is listed for this step.
  Alternative to step 3: 8-Amino-7-oxononanoate => 7,8-Diaminononanoate. L-Lysine + 8-Amino-7-oxononanoate <=> L-2-Aminoadipate 6-semialdehyde + 7,8-Diaminononanoate (R10699, EC 2.6.1.105). Catalysed by lysine---8-amino-7-oxononanoate aminotransferase: BZ167_00085.
(4) 7,8-Diaminononanoate => Dethiobiotin. ATP + 7,8-Diaminononanoate + CO2 <=> ADP + Orthophosphate + Dethiobiotin (R03182, EC 6.3.3.3). Catalysed by dethiobiotin synthetase: BZ167_00095.
(5) Dethiobiotin => Biotin. Dethiobiotin + Sulfur donor + 2 S-Adenosyl-L-methionine + 2 e- + 2 H+ <=> Biotin + 2 L-Methionine + 2 5'-Deoxyadenosine (R01078, EC 2.8.1.6). Catalysed by biotin synthase: BZ167_00100.

## Molybdenum cofactor biosynthesis, GTP => molybdenum cofactor (module M00880, complete in this genome)
(1) GTP => (8S)-3',8-Cyclo-7,8-dihydroguanosine 5'-triphosphate. GTP + S-Adenosyl-L-methionine + Reduced acceptor <=> (8S)-3',8-Cyclo-7,8-dihydroguanosine 5'-triphosphate + 5'-Deoxyadenosine + L-Methionine + Acceptor (R09394, EC 4.1.99.22). Catalysed by GTP 3',8-cyclase: BZ167_11895.
(2) (8S)-3',8-Cyclo-7,8-dihydroguanosine 5'-triphosphate => Precursor Z. (8S)-3',8-Cyclo-7,8-dihydroguanosine 5'-triphosphate + H2O <=> Precursor Z + Diphosphate (R11372, EC 4.6.1.17). Catalysed by cyclic pyranopterin monophosphate synthase: BZ167_06480.
(3) Precursor Z => Molybdopterin. Precursor Z + 2 Thiocarboxy-[sulfur-carrier protein] <=> Molybdopterin + 2 Sulfur-carrier protein (R09395, EC 2.8.1.12). Catalysed by molybdopterin synthase catalytic subunit: BZ167_02315.
(4) Molybdopterin => Adenylated molybdopterin. ATP + Molybdopterin <=> Diphosphate + Adenylated molybdopterin (R09726, EC 2.7.7.75). Catalysed by molybdopterin adenylyltransferase: BZ167_15790.
(5) Adenylated molybdopterin => Molybdoenzyme molybdenum cofactor. Adenylated molybdopterin + Molybdate <=> Molybdoenzyme molybdenum cofactor + AMP + H2O (R09735, EC 2.10.1.1). Catalysed by molybdopterin molybdotransferase: BZ167_02325.

## Adenine ribonucleotide biosynthesis, IMP => ADP,ATP (module M00049, complete in this genome)
(1) IMP => N6-(1,2-Dicarboxyethyl)-AMP. GTP + IMP + L-Aspartate <=> GDP + Orthophosphate + N6-(1,2-Dicarboxyethyl)-AMP (R01135, EC 6.3.4.4). Catalysed by adenylosuccinate synthase: BZ167_10085.
(2) N6-(1,2-Dicarboxyethyl)-AMP => AMP. N6-(1,2-Dicarboxyethyl)-AMP <=> Fumarate + AMP (R01083, EC 4.3.2.2). Catalysed by adenylosuccinate lyase: BZ167_06185.
(3) AMP => ADP. ATP + AMP <=> 2 ADP (R00127, EC 2.7.4.3). Catalysed by adenylate kinase: BZ167_08910.
(4) ADP => ATP. ATP + NDP <=> ADP + Nucleoside triphosphate (R00331, EC 2.7.4.6). Catalysed by nucleoside-diphosphate kinase: BZ167_18665.

## Lipoic acid biosynthesis, animals and bacteria, octanoyl-ACP => dihydrolipoyl-H => dihydrolipoyl-E2 (module M00883, complete in this genome)
(1) Octanoyl-[acp] => [Glycine cleavage system H]-N6-octanoyl-L-lysine. Octanoyl-[acp] + Glycine cleavage system H <=> [Glycine cleavage system H]-N6-octanoyl-L-lysine + Acyl-carrier protein (R12428, EC 2.3.1.181). Catalysed by lipoyl(octanoyl) transferase: BZ167_17670.
(2) [Glycine cleavage system H]-N6-octanoyl-L-lysine => Dihydrolipoylprotein. [Glycine cleavage system H]-N6-octanoyl-L-lysine + [Fe-S] cluster scaffold protein carrying a [4Fe-4S]2+ cluster + 2 S-Adenosyl-L-methionine + 2 Reduced [2Fe-2S] ferredoxin + 8 H+ <=> Dihydrolipoylprotein + [Fe-S] cluster scaffold protein + 2 Hydrogen sulfide + 4 Fe2+ + 2 L-Methionine + 2 5'-Deoxyadenosine + 2 Oxidized [2Fe-2S] ferredoxin (R12424, EC 2.8.1.8). Catalysed by lipoyl synthase: BZ167_14180.
